halo_metacycmodel_80 (Halo-GEM): streptomycin biosynthesis
Organism: an organism that the file does not name
3 reactions and 4 genes.

reaction | equation | compartment | EC | gene rule | PMID
alpha-D-glucose-1-phosphate cytidylyltransferase | CTP + alpha-D-glucopyranose 1-phosphate + H+ <=> CDP-alpha-D-glucose + diphosphate | system | 2.7.7.33 | g1352 | -
phosphoglucomutase;alpha-phosphoglucomutase | alpha-D-glucopyranose 1-phosphate <=> D-glucose-6-phosphate | system | 5.4.2.2 | g0542 or g2440 | -
myo-inositol 2-dehydrogenase | myo-inositol + NAD+ <=> scyllo-inosose + NADH + H+ | system | 1.1.1.18 | g1514 | 20133360

Genes: g1352, g0542, g2440, g1514